AGORA2 Escherichia coli O104 H4 str Ec11 4987: Transport, periplasmatic (part 4 of 6)
Organism: Escherichia coli O104 H4 str Ec11 4987
1159 reactions.

- glycine betaine [extracellular space] <=> glycine betaine [periplasm]. glycine betaine diffusion extracellular to periplasm, no gene assigned.
- ATP [cytosol] + glycine betaine [periplasm] + H2O [cytosol] => ADP [cytosol] + glycine betaine [cytosol] + H+ [cytosol] + phosphate [cytosol]. Glycine betaine transport via ABC system, periplasmatic, no gene assigned.
- glycine betaine [periplasm] + H+ [periplasm] <=> glycine betaine [cytosol] + H+ [cytosol]. Glycine betaine transport via proton symport, reversible, periplasmatic, no gene assigned.
- Glycerol 3-phosphate [extracellular space] <=> Glycerol 3-phosphate [periplasm]. Glycerol 3-phosphate diffusion extracellular to periplasm, no gene assigned.
- ATP [cytosol] + Glycerol 3-phosphate [periplasm] + H2O [cytosol] => ADP [cytosol] + Glycerol 3-phosphate [cytosol] + H+ [cytosol] + phosphate [cytosol]. sn-Glycerol 3-phosphate transport via ABC system, periplasmatic (EC 3.6.3.20), no gene assigned.
- Glycerol 3-phosphate [periplasm] + H+ [periplasm] => Glycerol 3-phosphate [cytosol] + H+ [cytosol]. glycerol-3-phosphate transport in via proton symport irreversible, periplasmatic, no gene assigned.
- glycolate [extracellular space] <=> glycolate [periplasm]. glycolate diffusion extracellular to periplasm, no gene assigned.
- glycolate [periplasm] + H+ [periplasm] <=> glycolate [cytosol] + H+ [cytosol]. glycolate transport via proton symport, reversible, periplasmatic, no gene assigned.
- Gly-Cys [extracellular space] <=> Gly-Cys [periplasm]. Gly-Cys diffusion extracellular to periplasm, no gene assigned.
- ATP [cytosol] + Gly-Cys [periplasm] + H2O [cytosol] => ADP [cytosol] + Gly-Cys [cytosol] + H+ [cytosol] + phosphate [cytosol]. Gly-Cys ABC transporter, periplasmatic, no gene assigned.
- Glycerol [extracellular space] <=> Glycerol [periplasm]. Glycerol diffusion extracellular to periplasm, no gene assigned.
- Glycerol [cytosol] <=> Glycerol [periplasm]. Glycerol Transport via Channel, periplasmatic, no gene assigned.
- Glycyl-L-glutamine [extracellular space] <=> Glycyl-L-glutamine [periplasm]. Glycyl-L-glutamine diffusion extracellular to periplasm, no gene assigned.
- ATP [cytosol] + Glycyl-L-glutamine [periplasm] + H2O [cytosol] => ADP [cytosol] + Glycyl-L-glutamine [cytosol] + H+ [cytosol] + phosphate [cytosol]. Glycyl-L-glutamine transport via ABC system, periplasmatic, no gene assigned.
- Glycyl-L-glutamate [extracellular space] <=> Glycyl-L-glutamate [periplasm]. Glycyl-L-glutamate diffusion extracellular to periplasm, no gene assigned.
- ATP [cytosol] + Glycyl-L-glutamate [periplasm] + H2O [cytosol] => ADP [cytosol] + Glycyl-L-glutamate [cytosol] + H+ [cytosol] + phosphate [cytosol]. Glycyl-L-glutamate transport via ABC system, periplasmatic, no gene assigned.
- Glycylleucine [extracellular space] <=> Glycylleucine [periplasm]. Glycylleucine diffusion extracellular to periplasm, no gene assigned.
- Glycylleucine [periplasm] + H+ [periplasm] => Glycylleucine [cytosol] + H+ [cytosol]. Transport of Glycylleucine by the Apical Pept1 Amino Acid Transporters, periplasmatic, no gene assigned.
- Glycyl-L-methionine [extracellular space] <=> Glycyl-L-methionine [periplasm]. Glycyl-L-methionine diffusion extracellular to periplasm, no gene assigned.
- ATP [cytosol] + Glycyl-L-methionine [periplasm] + H2O [cytosol] => ADP [cytosol] + Glycyl-L-methionine [cytosol] + H+ [cytosol] + phosphate [cytosol]. Glycyl-L-methionine transport via ABC system, periplasmatic, no gene assigned.
- Glycylphenylalanine [extracellular space] <=> Glycylphenylalanine [periplasm]. Glycylphenylalanine diffusion extracellular to periplasm, no gene assigned.
- ATP [cytosol] + Glycylphenylalanine [periplasm] + H2O [cytosol] => ADP [cytosol] + Glycylphenylalanine [cytosol] + H+ [cytosol] + phosphate [cytosol]. Glycyl-L-phenylalanine transport via ABC system, periplasmatic, no gene assigned.
- Glycylproline [extracellular space] <=> Glycylproline [periplasm]. Glycylproline diffusion extracellular to periplasm, no gene assigned.
- ATP [cytosol] + Glycylproline [periplasm] + H2O [cytosol] => ADP [cytosol] + Glycylproline [cytosol] + H+ [cytosol] + phosphate [cytosol]. Glycyl-L-proline transport via ABC system, periplasmatic, no gene assigned.
- Glycyl-L-tyrosine [extracellular space] <=> Glycyl-L-tyrosine [periplasm]. Glycyl-L-tyrosine diffusion extracellular to periplasm, no gene assigned.
- ATP [cytosol] + Glycyl-L-tyrosine [periplasm] + H2O [cytosol] => ADP [cytosol] + Glycyl-L-tyrosine [cytosol] + H+ [cytosol] + phosphate [cytosol]. Glycyl-L-tyrosine transport via ABC system, periplasmatic, no gene assigned.
- Glycine [extracellular space] <=> Glycine [periplasm]. Glycine diffusion extracellular to periplasm, no gene assigned.
- Glycine [periplasm] + H+ [periplasm] <=> Glycine [cytosol] + H+ [cytosol]. Glycine Reversible Transport via Proton Symport, periplasmatic, no gene assigned.
- Gemfibrozil 1-O-Beta-Glucuronide [extracellular space] <=> Gemfibrozil 1-O-Beta-Glucuronide [periplasm]. Gemfibrozil 1-O-Beta-Glucuronide diffusion extracellular to periplasm, no gene assigned.
- Gemfibrozil 1-O-Beta-Glucuronide [periplasm] + H+ [periplasm] => Gemfibrozil 1-O-Beta-Glucuronide [cytosol] + H+ [cytosol]. Glucuronate transport in via proton symport Gemfibrozil 1-O-Beta-Glucuronide, periplasmatic, no gene assigned.
- M3 Glucuronide [extracellular space] <=> M3 Glucuronide [periplasm]. M3 Glucuronide diffusion extracellular to periplasm, no gene assigned.
- M3 Glucuronide [periplasm] + H+ [periplasm] => M3 Glucuronide [cytosol] + H+ [cytosol]. Glucuronate transport in via proton symport M3 Glucuronide, periplasmatic, no gene assigned.
- Gemfibrozil M3 (Benzoic Acid Metabolite) [cytosol] => Gemfibrozil M3 (Benzoic Acid Metabolite) [periplasm]. beta-glucuronidase reaction product export Gemfibrozil M3 (Benzoic Acid Metabolite), periplasmatic, no gene assigned.
- Gemfibrozil M3 (Benzoic Acid Metabolite) [extracellular space] <=> Gemfibrozil M3 (Benzoic Acid Metabolite) [periplasm]. Gemfibrozil M3 (Benzoic Acid Metabolite) diffusion extracellular to periplasm, no gene assigned.
- M2 Glucuronide [extracellular space] <=> M2 Glucuronide [periplasm]. M2 Glucuronide diffusion extracellular to periplasm, no gene assigned.
- M2 Glucuronide [periplasm] + H+ [periplasm] => M2 Glucuronide [cytosol] + H+ [cytosol]. Glucuronate transport in via proton symport M2 Glucuronide, periplasmatic, no gene assigned.
- Gemfibrozil M2 (Benzyl Alcohol Metabolite) [cytosol] => Gemfibrozil M2 (Benzyl Alcohol Metabolite) [periplasm]. beta-glucuronidase reaction product export Gemfibrozil M2 (Benzyl Alcohol Metabolite), periplasmatic, no gene assigned.
- Gemfibrozil M2 (Benzyl Alcohol Metabolite) [extracellular space] <=> Gemfibrozil M2 (Benzyl Alcohol Metabolite) [periplasm]. Gemfibrozil M2 (Benzyl Alcohol Metabolite) diffusion extracellular to periplasm, no gene assigned.
- M1 Glucuronide [extracellular space] <=> M1 Glucuronide [periplasm]. M1 Glucuronide diffusion extracellular to periplasm, no gene assigned.
- M1 Glucuronide [periplasm] + H+ [periplasm] => M1 Glucuronide [cytosol] + H+ [cytosol]. Glucuronate transport in via proton symport M1 Glucuronide, periplasmatic, no gene assigned.
- Gemfibrozil M1 (4-Ring Hydroxylated Metabolite) [cytosol] => Gemfibrozil M1 (4-Ring Hydroxylated Metabolite) [periplasm]. beta-glucuronidase reaction product export Gemfibrozil M1 (4-Ring Hydroxylated Metabolite), periplasmatic, no gene assigned.
- Gemfibrozil M1 (4-Ring Hydroxylated Metabolite) [extracellular space] <=> Gemfibrozil M1 (4-Ring Hydroxylated Metabolite) [periplasm]. Gemfibrozil M1 (4-Ring Hydroxylated Metabolite) diffusion extracellular to periplasm, no gene assigned.
- Gemfibrozil [cytosol] => Gemfibrozil [periplasm]. beta-glucuronidase reaction product export Gemfibrozil, periplasmatic, no gene assigned.
- Gemfibrozil [extracellular space] <=> Gemfibrozil [periplasm]. Gemfibrozil diffusion extracellular to periplasm, no gene assigned.
- Guanosine [extracellular space] <=> Guanosine [periplasm]. Guanosine diffusion extracellular to periplasm, no gene assigned.
- Guanosine [periplasm] + H+ [periplasm] <=> Guanosine [cytosol] + H+ [cytosol]. Guanosine Transport in via Proton Symport Reversible, periplasmatic, no gene assigned.
- glucuronide-thiomethyl-acetaminophen conjugate [extracellular space] <=> glucuronide-thiomethyl-acetaminophen conjugate [periplasm]. glucuronide-thiomethyl-acetaminophen conjugate diffusion extracellular to periplasm, no gene assigned.
- glucuronide-thiomethyl-acetaminophen conjugate [periplasm] + H+ [periplasm] => glucuronide-thiomethyl-acetaminophen conjugate [cytosol] + H+ [cytosol]. Glucuronate transport in via proton symport glucuronide-thiomethyl-acetaminophen conjugate, periplasmatic, no gene assigned.
- H2O [extracellular space] <=> H2O [periplasm]. Water diffusion extracellular to periplasm, no gene assigned.
- H2O [periplasm] <=> H2O [cytosol]. H2O Transport via Diffusion, periplasmatic, no gene assigned.
- Hydrogen [cytosol] <=> Hydrogen [periplasm]. hydrogen transport, periplasmatic, no gene assigned.
- Hydrogen [extracellular space] <=> Hydrogen [periplasm]. Hydrogen diffusion extracellular to periplasm, no gene assigned.
- Hexadecanoate (n-C16:0) [extracellular space] <=> Hexadecanoate (n-C16:0) [periplasm]. Hexadecanoate (n-C16:0) diffusion extracellular to periplasm, no gene assigned.
- H+ [periplasm] + Hexadecanoate (n-C16:0) [periplasm] => H+ [cytosol] + Hexadecanoate (n-C16:0) [cytosol]. Hexadecanoate transport via proton symport, periplasmatic, no gene assigned.
- hexanesulfonate [extracellular space] <=> hexanesulfonate [periplasm]. hexanesulfonate diffusion extracellular to periplasm, no gene assigned.
- ATP [cytosol] + H2O [cytosol] + hexanesulfonate [periplasm] => ADP [cytosol] + H+ [cytosol] + hexanesulfonate [cytosol] + phosphate [cytosol]. hexanesulfonate transport via ABC system, periplasmatic, no gene assigned.
- ATP [cytosol] + H2O [cytosol] + Hg2+ [cytosol] => ADP [cytosol] + H+ [cytosol] + Hg2+ [periplasm] + phosphate [cytosol]. Mercury (Hg+2) ABC transporter, periplasmatic, no gene assigned.
- Hg2+ [extracellular space] <=> Hg2+ [periplasm]. Hg2+ diffusion extracellular to periplasm, no gene assigned.
- L-histidine [extracellular space] <=> L-histidine [periplasm]. L-histidine diffusion extracellular to periplasm, no gene assigned.
- L-histidine [cytosol] <=> L-histidine [periplasm]. Transport of L-Histidine by Y+ Transporter, periplasmatic, no gene assigned.
- ATP [cytosol] + H2O [cytosol] + L-histidine [periplasm] => ADP [cytosol] + H+ [cytosol] + L-histidine [cytosol] + phosphate [cytosol]. L-histidine transport via ABC system, periplasmatic (EC 3.6.3.21), no gene assigned.
- H+ [periplasm] + L-histidine [periplasm] => H+ [cytosol] + L-histidine [cytosol]. L histidine transport in via proton symport, periplasmatic, no gene assigned.
- Hesperetin 3,7-Diglucuronide [extracellular space] <=> Hesperetin 3,7-Diglucuronide [periplasm]. Hesperetin 3,7-Diglucuronide diffusion extracellular to periplasm, no gene assigned.
- H+ [periplasm] + Hesperetin 3,7-Diglucuronide [periplasm] => H+ [cytosol] + Hesperetin 3,7-Diglucuronide [cytosol]. Glucuronate transport in via proton symport Hesperetin 3 7-Diglucuronide, periplasmatic, no gene assigned.
- Hesperetin 3-O-Glucuronide 7-Sulfate [extracellular space] <=> Hesperetin 3-O-Glucuronide 7-Sulfate [periplasm]. Hesperetin 3-O-Glucuronide 7-Sulfate diffusion extracellular to periplasm, no gene assigned.
- H+ [periplasm] + Hesperetin 3-O-Glucuronide 7-Sulfate [periplasm] => H+ [cytosol] + Hesperetin 3-O-Glucuronide 7-Sulfate [cytosol]. Glucuronate transport in via proton symport Hesperetin 3-O-Glucuronide 7-Sulfate, periplasmatic, no gene assigned.
- Hesperetin 3-O-Glucuronide (Aglycone Of Hesperidin) [extracellular space] <=> Hesperetin 3-O-Glucuronide (Aglycone Of Hesperidin) [periplasm]. Hesperetin 3-O-Glucuronide (Aglycone Of Hesperidin) diffusion extracellular to periplasm, no gene assigned.
- H+ [periplasm] + Hesperetin 3-O-Glucuronide (Aglycone Of Hesperidin) [periplasm] => H+ [cytosol] + Hesperetin 3-O-Glucuronide (Aglycone Of Hesperidin) [cytosol]. Glucuronate transport in via proton symport Hesperetin 3-O-Glucuronide (Aglycone Of Hesperidin), periplasmatic, no gene assigned.
- Hesperetin 3-O-Glucuronide (Aglycone Of Hesperidin) [cytosol] => Hesperetin 3-O-Glucuronide (Aglycone Of Hesperidin) [periplasm]. beta-glucuronidase reaction product export Hesperetin 3-O-Glucuronide (Aglycone Of Hesperidin), periplasmatic, no gene assigned.
- Hesperetin 3-O-Sulfate [cytosol] => Hesperetin 3-O-Sulfate [periplasm]. beta-glucuronidase reaction product export Hesperetin 3-O-Sulfate, periplasmatic, no gene assigned.
- Hesperetin 3-O-Sulfate [extracellular space] <=> Hesperetin 3-O-Sulfate [periplasm]. Hesperetin 3-O-Sulfate diffusion extracellular to periplasm, no gene assigned.
- Hesperetin 7-O-Glucuronide 3-Sulfate [extracellular space] <=> Hesperetin 7-O-Glucuronide 3-Sulfate [periplasm]. Hesperetin 7-O-Glucuronide 3-Sulfate diffusion extracellular to periplasm, no gene assigned.
- H+ [periplasm] + Hesperetin 7-O-Glucuronide 3-Sulfate [periplasm] => H+ [cytosol] + Hesperetin 7-O-Glucuronide 3-Sulfate [cytosol]. Glucuronate transport in via proton symport Hesperetin 7-O-Glucuronide 3-Sulfate, periplasmatic, no gene assigned.
- Hesperetin 7-O-Glucuronide (Aglycone Of Hesperidin) [extracellular space] <=> Hesperetin 7-O-Glucuronide (Aglycone Of Hesperidin) [periplasm]. Hesperetin 7-O-Glucuronide (Aglycone Of Hesperidin) diffusion extracellular to periplasm, no gene assigned.
- H+ [periplasm] + Hesperetin 7-O-Glucuronide (Aglycone Of Hesperidin) [periplasm] => H+ [cytosol] + Hesperetin 7-O-Glucuronide (Aglycone Of Hesperidin) [cytosol]. Glucuronate transport in via proton symport Hesperetin 7-O-Glucuronide (Aglycone Of Hesperidin), periplasmatic, no gene assigned.
- Hesperetin 7-O-Glucuronide (Aglycone Of Hesperidin) [cytosol] => Hesperetin 7-O-Glucuronide (Aglycone Of Hesperidin) [periplasm]. beta-glucuronidase reaction product export Hesperetin 7-O-Glucuronide (Aglycone Of Hesperidin), periplasmatic, no gene assigned.
- Hesperetin 7-O-Sulfate [cytosol] => Hesperetin 7-O-Sulfate [periplasm]. beta-glucuronidase reaction product export Hesperetin 7-O-Sulfate, periplasmatic, no gene assigned.
- Hesperetin 7-O-Sulfate [extracellular space] <=> Hesperetin 7-O-Sulfate [periplasm]. Hesperetin 7-O-Sulfate diffusion extracellular to periplasm, no gene assigned.
- Hesperetin [cytosol] => Hesperetin [periplasm]. beta-glucuronidase reaction product export Hesperetin, periplasmatic, no gene assigned.
- Hesperetin [extracellular space] <=> Hesperetin [periplasm]. Hesperetin diffusion extracellular to periplasm, no gene assigned.
- Hypoxanthine [extracellular space] <=> Hypoxanthine [periplasm]. Hypoxanthine diffusion extracellular to periplasm, no gene assigned.
- Hypoxanthine [periplasm] => Hypoxanthine [cytosol]. Hypoxanthine transport irreversible, periplasmatic, no gene assigned.
- H+ [extracellular space] <=> H+ [periplasm]. proton diffusion extracellular to periplasm, no gene assigned.
- ibuprofen acyl glucuronide [extracellular space] <=> ibuprofen acyl glucuronide [periplasm]. ibuprofen acyl glucuronide diffusion extracellular to periplasm, no gene assigned.
- H+ [periplasm] + ibuprofen acyl glucuronide [periplasm] => H+ [cytosol] + ibuprofen acyl glucuronide [cytosol]. Glucuronate transport in via proton symport ibuprofen acyl glucuronide, periplasmatic, no gene assigned.
- ibuprofen-S [cytosol] => ibuprofen-S [periplasm]. beta-glucuronidase reaction product export ibuprofen-S, periplasmatic, no gene assigned.
- ibuprofen-S [extracellular space] <=> ibuprofen-S [periplasm]. ibuprofen-S diffusion extracellular to periplasm, no gene assigned.
- L-Idonate [extracellular space] <=> L-Idonate [periplasm]. L-Idonate diffusion extracellular to periplasm, no gene assigned.
- H+ [periplasm] + L-Idonate [periplasm] <=> H+ [cytosol] + L-Idonate [cytosol]. L-idonate transport via proton symport, reversible, periplasmatic (EC 3.6.3), no gene assigned.
- L-isoleucine [extracellular space] <=> L-isoleucine [periplasm]. L-isoleucine diffusion extracellular to periplasm, no gene assigned.
- ATP [cytosol] + H2O [cytosol] + L-isoleucine [periplasm] => ADP [cytosol] + H+ [cytosol] + L-isoleucine [cytosol] + phosphate [cytosol]. L-isoleucine transport via ABC system, periplasmatic, no gene assigned.
- H+ [periplasm] + L-isoleucine [periplasm] <=> H+ [cytosol] + L-isoleucine [cytosol]. L-isoleucine reversible transport via proton symport, periplasmatic, no gene assigned.
- L-isoleucine [periplasm] + Sodium [periplasm] => L-isoleucine [cytosol] + Sodium [cytosol]. Transport of L-Isoleucine  via Sodium Symport, periplasmatic, no gene assigned.
- Indomethacin Glucuronide [extracellular space] <=> Indomethacin Glucuronide [periplasm]. Indomethacin Glucuronide diffusion extracellular to periplasm, no gene assigned.
- H+ [periplasm] + Indomethacin Glucuronide [periplasm] => H+ [cytosol] + Indomethacin Glucuronide [cytosol]. Glucuronate transport in via proton symport Indomethacin Glucuronide, periplasmatic, no gene assigned.
- Indomethacin [cytosol] => Indomethacin [periplasm]. beta-glucuronidase reaction product export Indomethacin, periplasmatic, no gene assigned.
- Indomethacin [extracellular space] <=> Indomethacin [periplasm]. Indomethacin diffusion extracellular to periplasm, no gene assigned.
- indole-3-acetate [extracellular space] <=> indole-3-acetate [periplasm]. indole-3-acetate diffusion extracellular to periplasm, no gene assigned.
- H+ [periplasm] + indole-3-acetate [periplasm] <=> H+ [cytosol] + indole-3-acetate [cytosol]. Indole-3-acetate transport in via proton symport reversible, periplasmatic, no gene assigned.
- Indole [extracellular space] <=> Indole [periplasm]. Indole diffusion extracellular to periplasm, no gene assigned.
- H+ [periplasm] + Indole [periplasm] <=> H+ [cytosol] + Indole [cytosol]. Indole transport via proton symport, reversible, periplasmatic, no gene assigned.
- Inosine [extracellular space] <=> Inosine [periplasm]. Inosine diffusion extracellular to periplasm, no gene assigned.
- H+ [periplasm] + Inosine [periplasm] <=> H+ [cytosol] + Inosine [cytosol]. Inosine Transport in via Proton Symport, Reversible, periplasmatic, no gene assigned.
- Indanyl Glucuronide M1 [extracellular space] <=> Indanyl Glucuronide M1 [periplasm]. Indanyl Glucuronide M1 diffusion extracellular to periplasm, no gene assigned.
- H+ [periplasm] + Indanyl Glucuronide M1 [periplasm] => H+ [cytosol] + Indanyl Glucuronide M1 [cytosol]. Glucuronate transport in via proton symport Indanyl Glucuronide M1, periplasmatic, no gene assigned.
- Indinavir [cytosol] => Indinavir [periplasm]. beta-glucuronidase reaction product export Indinavir, periplasmatic, no gene assigned.
- Indinavir [extracellular space] <=> Indinavir [periplasm]. Indinavir diffusion extracellular to periplasm, no gene assigned.
- Isethionic acid [extracellular space] <=> Isethionic acid [periplasm]. Isethionic acid diffusion extracellular to periplasm, no gene assigned.
- ATP [cytosol] + H2O [cytosol] + Isethionic acid [periplasm] => ADP [cytosol] + H+ [cytosol] + Isethionic acid [cytosol] + phosphate [cytosol]. isethionate transport via ABC system, periplasmatic, no gene assigned.
- Isoniazid [extracellular space] <=> Isoniazid [periplasm]. Isoniazid diffusion extracellular to periplasm, no gene assigned.
- Isoniazid [periplasm] <=> Isoniazid [cytosol]. Isoniazid permease, periplasmatic, no gene assigned.
- Isosorbide 5-Mononitrate 2-Beta-D-Glucuronide [extracellular space] <=> Isosorbide 5-Mononitrate 2-Beta-D-Glucuronide [periplasm]. Isosorbide 5-Mononitrate 2-Beta-D-Glucuronide diffusion extracellular to periplasm, no gene assigned.
- H+ [periplasm] + Isosorbide 5-Mononitrate 2-Beta-D-Glucuronide [periplasm] => H+ [cytosol] + Isosorbide 5-Mononitrate 2-Beta-D-Glucuronide [cytosol]. Glucuronate transport in via proton symport Isosorbide 5-Mononitrate 2-Beta-D-Glucuronide, periplasmatic, no gene assigned.
- Isosorbide 5-Mononitrate [cytosol] => Isosorbide 5-Mononitrate [periplasm]. beta-glucuronidase reaction product export Isosorbide 5-Mononitrate, periplasmatic, no gene assigned.
- Isosorbide 5-Mononitrate [extracellular space] <=> Isosorbide 5-Mononitrate [periplasm]. Isosorbide 5-Mononitrate  diffusion extracellular to periplasm, no gene assigned.
- Ketoprofen Glucuronide [extracellular space] <=> Ketoprofen Glucuronide [periplasm]. Ketoprofen Glucuronide diffusion extracellular to periplasm, no gene assigned.
- H+ [periplasm] + Ketoprofen Glucuronide [periplasm] => H+ [cytosol] + Ketoprofen Glucuronide [cytosol]. Glucuronate transport in via proton symport Ketoprofen Glucuronide, periplasmatic, no gene assigned.
- Ketoprofen (2-(3-Benzoylphenyl)Propionic Acid) [cytosol] => Ketoprofen (2-(3-Benzoylphenyl)Propionic Acid) [periplasm]. beta-glucuronidase reaction product export Ketoprofen (2-(3-Benzoylphenyl)Propionic Acid), periplasmatic, no gene assigned.
- Ketoprofen (2-(3-Benzoylphenyl)Propionic Acid) [extracellular space] <=> Ketoprofen (2-(3-Benzoylphenyl)Propionic Acid) [periplasm]. Ketoprofen (2-(3-Benzoylphenyl)Propionic Acid) diffusion extracellular to periplasm, no gene assigned.
- potassium [extracellular space] <=> potassium [periplasm]. potassium diffusion extracellular to periplasm, no gene assigned.
- potassium [periplasm] <=> potassium [cytosol]. potassium transport via uniport reversible (facilitated diffusion), periplasmatic, no gene assigned.
- H+ [periplasm] + potassium [cytosol] => H+ [cytosol] + potassium [periplasm]. potassium proton antiporter irreversible, periplasmatic, no gene assigned.
- Lactulose [extracellular space] <=> Lactulose [periplasm]. Lactulose diffusion extracellular to periplasm, no gene assigned.
- H+ [periplasm] + Lactulose [periplasm] <=> H+ [cytosol] + Lactulose [cytosol]. Lactulose transport via proton symport, periplasmatic, no gene assigned.
- D-lactate [extracellular space] <=> D-lactate [periplasm]. D-lactate diffusion extracellular to periplasm, no gene assigned.
- H+ [periplasm] + D-lactate [periplasm] <=> H+ [cytosol] + D-lactate [cytosol]. D-Lactate Transport via Proton Symport, periplasmatic, no gene assigned.
- L-lactate [extracellular space] <=> L-lactate [periplasm]. L-lactate diffusion extracellular to periplasm, no gene assigned.
- H+ [periplasm] + L-lactate [periplasm] <=> H+ [cytosol] + L-lactate [cytosol]. L-Lactate Reversible Transport via Proton Symport, periplasmatic, no gene assigned.
- Lactose [extracellular space] <=> Lactose [periplasm]. Lactose diffusion extracellular to periplasm, no gene assigned.
- ATP [cytosol] + H2O [cytosol] + Lactose [periplasm] => ADP [cytosol] + H+ [cytosol] + Lactose [cytosol] + phosphate [cytosol]. lactose transport via ABC system (import), periplasmatic, no gene assigned.
- H+ [periplasm] + Lactose [periplasm] <=> H+ [cytosol] + Lactose [cytosol]. Lactose transport via proton symport, periplasmatic, no gene assigned.
- L-cysteate(1-) [extracellular space] <=> L-cysteate(1-) [periplasm]. L-cysteate(1-) diffusion extracellular to periplasm, no gene assigned.
- L-cysteate(1-) [periplasm] + ATP [cytosol] + H2O [cytosol] => L-cysteate(1-) [cytosol] + ADP [cytosol] + H+ [cytosol] + phosphate [cytosol]. L-cysteate transport via ABC system, periplasmatic, no gene assigned.
- L-leucine [extracellular space] <=> L-leucine [periplasm]. L-leucine diffusion extracellular to periplasm, no gene assigned.
- ATP [cytosol] + H2O [cytosol] + L-leucine [periplasm] => ADP [cytosol] + H+ [cytosol] + L-leucine [cytosol] + phosphate [cytosol]. L-leucine transport via ABC system, periplasmatic, no gene assigned.
- H+ [periplasm] + L-leucine [periplasm] <=> H+ [cytosol] + L-leucine [cytosol]. L-leucine reversible transport via proton symport, periplasmatic, no gene assigned.
- L-leucine [periplasm] + Sodium [periplasm] => L-leucine [cytosol] + Sodium [cytosol]. Transport of L-Leucine via Sodium Symport, periplasmatic, no gene assigned.
- Losartan-E3174/ losartan-M6 [cytosol] => Losartan-E3174/ losartan-M6 [periplasm]. beta-glucuronidase reaction product export Losartan-E3174/ losartan-M6, periplasmatic, no gene assigned.
- Losartan-E3174/ losartan-M6 [extracellular space] <=> Losartan-E3174/ losartan-M6 [periplasm]. Losartan-E3174/ losartan-M6 diffusion extracellular to periplasm, no gene assigned.
- Losartan-N1-glucuronide [extracellular space] <=> Losartan-N1-glucuronide [periplasm]. Losartan-N1-glucuronide diffusion extracellular to periplasm, no gene assigned.
- H+ [periplasm] + Losartan-N1-glucuronide [periplasm] => H+ [cytosol] + Losartan-N1-glucuronide [cytosol]. Glucuronate transport in via proton symport Losartan-N1-glucuronide, periplasmatic, no gene assigned.
- Losartan-M4 (glucuronide derivative) [extracellular space] <=> Losartan-M4 (glucuronide derivative) [periplasm]. Losartan-M4 (glucuronide derivative) diffusion extracellular to periplasm, no gene assigned.
- H+ [periplasm] + Losartan-M4 (glucuronide derivative) [periplasm] => H+ [cytosol] + Losartan-M4 (glucuronide derivative) [cytosol]. Glucuronate transport in via proton symport Losartan-M4 (glucuronide derivative), periplasmatic, no gene assigned.
- Losartan-N2-glucuronide / Losartan-M7 [extracellular space] <=> Losartan-N2-glucuronide / Losartan-M7 [periplasm]. Losartan-N2-glucuronide / Losartan-M7 diffusion extracellular to periplasm, no gene assigned.
- H+ [periplasm] + Losartan-N2-glucuronide / Losartan-M7 [periplasm] => H+ [cytosol] + Losartan-N2-glucuronide / Losartan-M7 [cytosol]. Glucuronate transport in via proton symport Losartan-N2-glucuronide / Losartan-M7, periplasmatic, no gene assigned.
- Losartan [cytosol] => Losartan [periplasm]. beta-glucuronidase reaction product export Losartan, periplasmatic, no gene assigned.
- Losartan [extracellular space] <=> Losartan [periplasm]. Losartan diffusion extracellular to periplasm, no gene assigned.
- Glycodeoxycholic Acid [extracellular space] <=> Glycodeoxycholic Acid [periplasm]. Glycodeoxycholic Acid diffusion extracellular to periplasm, no gene assigned.
- Maltohexaose [extracellular space] <=> Maltohexaose [periplasm]. Maltohexaose diffusion extracellular to periplasm, no gene assigned.
- ATP [cytosol] + H2O [cytosol] + Maltohexaose [periplasm] => ADP [cytosol] + H+ [cytosol] + Maltohexaose [cytosol] + phosphate [cytosol]. maltohexaose transport via ABC system, periplasmatic, no gene assigned.
- maltotriose [extracellular space] <=> maltotriose [periplasm]. maltotriose diffusion extracellular to periplasm, no gene assigned.
- ATP [cytosol] + H2O [cytosol] + maltotriose [periplasm] => ADP [cytosol] + H+ [cytosol] + maltotriose [cytosol] + phosphate [cytosol]. Maltotriose transport via ABC system, periplasmatic (EC 3.6.3), no gene assigned.
- Maltose [extracellular space] <=> Maltose [periplasm]. Maltose diffusion extracellular to periplasm, no gene assigned.
- ATP [cytosol] + H2O [cytosol] + Maltose [periplasm] => ADP [cytosol] + H+ [cytosol] + Maltose [cytosol] + phosphate [cytosol]. maltose transport via ABC system, periplasmatic (EC 3.6.3.19), no gene assigned.
- Maltose [periplasm] + Phosphoenolpyruvate [cytosol] => Maltose 6-phosphate [cytosol] + Pyruvate [cytosol]. maltose transport via PEP:Pyr PTS, periplasmatic, no gene assigned.
- L-malate [extracellular space] <=> L-malate [periplasm]. (S)-malate(2-) diffusion extracellular to periplasm, no gene assigned.
- 2 H+ [periplasm] + L-malate [periplasm] => 2 H+ [cytosol] + L-malate [cytosol]. Malate transport via proton symport (2 H), periplasmatic, no gene assigned.
- H+ [periplasm] + L-malate [periplasm] <=> H+ [cytosol] + L-malate [cytosol]. L-malate reversible transport via proton symport, periplasmatic, no gene assigned.
- D-Mannose 6-phosphate [extracellular space] <=> D-Mannose 6-phosphate [periplasm]. D-Mannose 6-phosphate diffusion extracellular to periplasm, no gene assigned.
- D-Mannose 6-phosphate [periplasm] + 2 phosphate [cytosol] => D-Mannose 6-phosphate [cytosol] + 2 phosphate [periplasm]. Mannose-6-phosphate transport via phosphate antiport, periplasmatic, no gene assigned.
- mannotriose (beta-1,4) [extracellular space] <=> mannotriose (beta-1,4) [periplasm]. mannotriose (beta-1,4) diffusion extracellular to periplasm, no gene assigned.
- ATP [cytosol] + H2O [cytosol] + mannotriose (beta-1,4) [periplasm] => ADP [cytosol] + H+ [cytosol] + mannotriose (beta-1,4) [cytosol] + phosphate [cytosol]. mannotriose transport via ABC transporter, periplasmatic, no gene assigned.
- D-Mannose [extracellular space] <=> D-Mannose [periplasm]. D-Mannose diffusion extracellular to periplasm, no gene assigned.
- ATP [cytosol] + H2O [cytosol] + D-Mannose [periplasm] => ADP [cytosol] + H+ [cytosol] + D-Mannose [cytosol] + phosphate [cytosol]. mannose transport via ABC transporter, periplasmatic, no gene assigned.
- D-Mannose [periplasm] + Phosphoenolpyruvate [cytosol] => D-Mannose 6-phosphate [cytosol] + Pyruvate [cytosol]. D-mannose transport via PEP:Pyr PTS, periplasmatic, no gene assigned.
- Midazolam-Glucuronide [extracellular space] <=> Midazolam-Glucuronide [periplasm]. Midazolam-Glucuronide diffusion extracellular to periplasm, no gene assigned.
- H+ [periplasm] + Midazolam-Glucuronide [periplasm] => H+ [cytosol] + Midazolam-Glucuronide [cytosol]. Glucuronate transport in via proton symport Midazolam-glucuronide, periplasmatic, no gene assigned.
- Midazolam Glucuronide [extracellular space] <=> Midazolam Glucuronide [periplasm]. Midazolam Glucuronide diffusion extracellular to periplasm, no gene assigned.
- H+ [periplasm] + Midazolam Glucuronide [periplasm] => H+ [cytosol] + Midazolam Glucuronide [cytosol]. Glucuronate transport in via proton symport Midazolam Glucuronide, periplasmatic, no gene assigned.
- Midazolam [cytosol] => Midazolam [periplasm]. beta-glucuronidase reaction product export Midazolam, periplasmatic, no gene assigned.
- Midazolam [extracellular space] <=> Midazolam [periplasm]. Midazolam diffusion extracellular to periplasm, no gene assigned.
- Melibiose [extracellular space] <=> Melibiose [periplasm]. Melibiose diffusion extracellular to periplasm, no gene assigned.
- H+ [periplasm] + Melibiose [periplasm] <=> H+ [cytosol] + Melibiose [cytosol]. Melibiose transport in via symport, reversible, periplasmatic, no gene assigned.
- methanol [extracellular space] <=> methanol [periplasm]. methanol diffusion extracellular to periplasm, no gene assigned.
- methanol [periplasm] <=> methanol [cytosol]. Methanol Diffusion, periplasmatic, no gene assigned.
- L-methionyl-L-alanine [extracellular space] <=> L-methionyl-L-alanine [periplasm]. L-methionyl-L-alanine diffusion extracellular to periplasm, no gene assigned.
- ATP [cytosol] + H2O [cytosol] + L-methionyl-L-alanine [periplasm] => ADP [cytosol] + H+ [cytosol] + L-methionyl-L-alanine [cytosol] + phosphate [cytosol]. L-methionyl-L-alanine transport via ABC system, periplasmatic, no gene assigned.
- L-methionine-R-sulfoxide [extracellular space] <=> L-methionine-R-sulfoxide [periplasm]. L-methionine-R-sulfoxide diffusion extracellular to periplasm, no gene assigned.
- ATP [cytosol] + H2O [cytosol] + L-methionine-R-sulfoxide [periplasm] => ADP [cytosol] + H+ [cytosol] + L-methionine-R-sulfoxide [cytosol] + phosphate [cytosol]. L-methionine R-oxide transport via ABC system, periplasmatic, no gene assigned.
- L-Methionine Sulfoxide [extracellular space] <=> L-Methionine Sulfoxide [periplasm]. L-Methionine Sulfoxide diffusion extracellular to periplasm, no gene assigned.
- ATP [cytosol] + H2O [cytosol] + L-Methionine Sulfoxide [periplasm] => ADP [cytosol] + H+ [cytosol] + L-Methionine Sulfoxide [cytosol] + phosphate [cytosol]. L-methionine S-oxide transport via ABC system, periplasmatic, no gene assigned.
- D-Methionine [extracellular space] <=> D-Methionine [periplasm]. D-Methionine diffusion extracellular to periplasm, no gene assigned.
- ATP [cytosol] + H2O [cytosol] + D-Methionine [periplasm] => ADP [cytosol] + H+ [cytosol] + D-Methionine [cytosol] + phosphate [cytosol]. D-methionine transport via ABC system, periplasmatic, no gene assigned.
- L-methionine [extracellular space] <=> L-methionine [periplasm]. L-methionine diffusion extracellular to periplasm, no gene assigned.
- magnesium [extracellular space] <=> magnesium [periplasm]. magnesium diffusion extracellular to periplasm, no gene assigned.
- ATP [cytosol] + H2O [cytosol] + magnesium [periplasm] => ADP [cytosol] + H+ [cytosol] + magnesium [cytosol] + phosphate [cytosol]. magnesium transport via ABC system, periplasmatic, no gene assigned.
- magnesium [cytosol] <=> magnesium [periplasm]. magnesium transport in/out via permease (no H+), periplasmatic, no gene assigned.
- Misonidazole Glucuronide [extracellular space] <=> Misonidazole Glucuronide [periplasm]. Misonidazole Glucuronide diffusion extracellular to periplasm, no gene assigned.
- H+ [periplasm] + Misonidazole Glucuronide [periplasm] => H+ [cytosol] + Misonidazole Glucuronide [cytosol]. Glucuronate transport in via proton symport Misonidazole Glucuronide, periplasmatic, no gene assigned.
- Misonidazole [cytosol] => Misonidazole [periplasm]. beta-glucuronidase reaction product export Misonidazole, periplasmatic, no gene assigned.
- Misonidazole [extracellular space] <=> Misonidazole [periplasm]. Misonidazole diffusion extracellular to periplasm, no gene assigned.
- Menaquinone 8 [cytosol] <=> Menaquinone 8 [periplasm]. Menaquinone Secretion/ Uptake (Menaquinone 8), periplasmatic, no gene assigned.
- Menaquinone 8 [extracellular space] <=> Menaquinone 8 [periplasm]. Menaquinone 8 diffusion extracellular to periplasm, no gene assigned.
- Mn2+ [extracellular space] <=> Mn2+ [periplasm]. Mn2+ diffusion extracellular to periplasm, no gene assigned.
- H+ [periplasm] + Mn2+ [periplasm] => H+ [cytosol] + Mn2+ [cytosol]. manganese transport in via proton symport, periplasmatic, no gene assigned.
- D-Mannitol [extracellular space] <=> D-Mannitol [periplasm]. D-Mannitol diffusion extracellular to periplasm, no gene assigned.